tarmodelcandida_based on seq (hongzhonglu/AlphaGEM): Transport [c, e] (part 1 of 2)
Organism: an organism or community that the file does not name
236 reactions and 56 genes.

1. ATPase, cytosolic, EC 3.6.1.5, 3.6.3.6
   ATP [cytosol] + H2O [cytosol] => ADP [cytosol] + H+ [extracellular space] + phosphate [cytosol]
   Genes: Q5A1A4
   Evidence: PMID 10409709

2. (R)-mevalonate transport
   (R)-mevalonate [extracellular space] <=> (R)-mevalonate [cytosol]
   Genes: A0A1D8PKH9
   Evidence: PMID 15215118

3. (R,R)-butanediol transport
   (R,R)-2,3-butanediol [cytosol] <=> (R,R)-2,3-butanediol [extracellular space]
   Evidence: PMID 10938079

4. 2-methylbutyl transport
   2-methylbutyl acetate [cytosol] => 2-methylbutyl acetate [extracellular space]
   Evidence: PMID 10653746

5. 4-aminobutyrate transport
   gamma-aminobutyrate [extracellular space] + H+ [extracellular space] => gamma-aminobutyrate [cytosol] + H+ [cytosol]
   Genes: A0A1D8PDH1

6. 5-aminolevulinate transport
   5-aminolevulinate [extracellular space] + H+ [extracellular space] => 5-aminolevulinate [cytosol] + H+ [cytosol]
   Genes: A0A1D8PDH1

7. 5-formyltetrahydrofolic acid transport
   5-formyltetrahydrofolic acid [extracellular space] <=> 5-formyltetrahydrofolic acid [cytosol]
   Evidence: PMID 8573145

8. acetate transport
   acetate [cytosol] <=> acetate [extracellular space]
   Genes: A0A1D8PHP8
   Evidence: PMID 14968426

9. acetic ester transport
   ethyl acetate [cytosol] => ethyl acetate [extracellular space]
   Evidence: PMID 10653746

10. adenine transport
   adenine [extracellular space] + H+ [extracellular space] => adenine [cytosol] + H+ [cytosol]
   Genes: A0A1D8PIH2

11. adenosine transport
   adenosine [extracellular space] + H+ [extracellular space] => adenosine [cytosol] + H+ [cytosol]
   Genes: A0A1D8PL42
   Evidence: PMID 10827169

12. allantoate uniport
   allantoate [extracellular space] => allantoate [cytosol]
   Genes: A0A1D8PN89

13. allantoin uniport
   allantoin [extracellular space] => allantoin [cytosol]
   Genes: A0A1D8PJM4

14. ammonia transport
   ammonium [extracellular space] <=> ammonium [cytosol]
   Genes: Q59UP8 or A0A1D8PJF2
   Evidence: PMID 12966084

15. cytidine transport
   cytidine [extracellular space] + H+ [extracellular space] => cytidine [cytosol] + H+ [cytosol]
   Genes: A0A1D8PL42
   Evidence: PMID 10827170

16. cytosine transport
   cytosine [extracellular space] + H+ [extracellular space] => cytosine [cytosol] + H+ [cytosol]
   Genes: A0A1D8PIH2 or A0A1D8PTX5

17. D-fructose transport
   D-fructose [extracellular space] + H+ [extracellular space] => D-fructose [cytosol] + H+ [cytosol]
   Genes: A0A1D8PG81

18. D-galactose transport
   D-galactose [extracellular space] + H+ [extracellular space] => D-galactose [cytosol] + H+ [cytosol]
   Genes: A0A1D8PG81

19. D-lactate transport
   (R)-lactate [extracellular space] + H+ [extracellular space] <=> (R)-lactate [cytosol] + H+ [cytosol]
   Genes: A0A1D8PKH9

20. D-mannose transport
   D-mannose [extracellular space] + H+ [extracellular space] => D-mannose [cytosol] + H+ [cytosol]
   Genes: A0A1D8PG81

21. ethanolamine transport
   ethanolamine [extracellular space] <=> ethanolamine [cytosol]
   Genes: A0A1D8PCS6
   Evidence: PMID 15201274

22. folic acid transport
   folate [extracellular space] <=> folate [cytosol]
   Evidence: PMID 15215118

23. glucose transport
   D-glucose [extracellular space] => D-glucose [cytosol]
   Genes: Q5A8J5 or Q5AK39 or A0A1D8PG81
   Evidence: PMID 10618490

24. glutathione transport
   glutathione [extracellular space] => glutathione [cytosol]
   Genes: A0A1D8PL16
   Evidence: PMID 10788431

25. glycero-3-phospho-1-inositol transport
   1-(sn-glycero-3-phospho)-1D-myo-inositol [extracellular space] <=> 1-(sn-glycero-3-phospho)-1D-myo-inositol [cytosol]
   Genes: A0A1D8PN12
   Evidence: PMID 15145930

26. glycero-3-phosphocholine transport
   sn-glycero-3-phosphocholine [extracellular space] <=> sn-glycero-3-phosphocholine [cytosol]
   Genes: A0A1D8PN12
   Evidence: PMID 15145930

27. glycerol transport
   glycerol [extracellular space] + H+ [extracellular space] => glycerol [cytosol] + H+ [cytosol]
   Genes: Q5A8J5 or Q5AKZ2
   Evidence: PMID 15703210, 21623372

28. glycine transport
   H+ [extracellular space] + L-glycine [extracellular space] <=> H+ [cytosol] + L-glycine [cytosol]
   Genes: A0A1D8PK89 or A0A1D8PCR4
   Evidence: PMID 9573211

29. guanine transport
   guanine [extracellular space] + H+ [extracellular space] <=> guanine [cytosol] + H+ [cytosol]
   Genes: A0A1D8PIH2

30. inositol transport
   H+ [extracellular space] + myo-inositol [extracellular space] => H+ [cytosol] + myo-inositol [cytosol]
   Genes: A0A1D8PH98

31. iron (II) transport
   iron(2+) [extracellular space] => iron(2+) [cytosol]
   Genes: A0A1D8PPC9
   Evidence: PMID 9115232

32. isoamyl acetate transport
   isoamyl acetate [cytosol] => isoamyl acetate [extracellular space]
   Evidence: PMID 10653746

33. isobutyl acetate transport
   isobutyl acetate [cytosol] => isobutyl acetate [extracellular space]
   Evidence: PMID 10653746

34. L-alanine transport
   H+ [extracellular space] + L-alanine [extracellular space] <=> H+ [cytosol] + L-alanine [cytosol]
   Genes: A0A1D8PK89 or A0A1D8PCR4
   Evidence: PMID 7495881, 9489675

35. L-arganine transport
   H+ [extracellular space] + L-arginine [extracellular space] <=> H+ [cytosol] + L-arginine [cytosol]
   Genes: A0A1D8PK89 or A0A1D8PPG4

36. L-asparagine transport
   H+ [extracellular space] + L-asparagine [extracellular space] <=> H+ [cytosol] + L-asparagine [cytosol]
   Genes: A0A1D8PK89 or A0A1D8PCR4
   Evidence: PMID 8660458

37. L-aspartate transport
   H+ [extracellular space] + L-aspartate [extracellular space] <=> H+ [cytosol] + L-aspartate [cytosol]
   Genes: Q5A695 or A0A1D8PK89 or A0A1D8PCR4

38. L-carnitine transport
   (R)-carnitine [extracellular space] <=> (R)-carnitine [cytosol]
   Genes: Q5AIA8

39. L-cystine transport
   H+ [extracellular space] + L-cysteine [extracellular space] <=> H+ [cytosol] + L-cysteine [cytosol]
   Genes: A0A1D8PK89
   Evidence: PMID 9573211

40. L-glutamate transport
   H+ [extracellular space] + L-glutamate [extracellular space] <=> H+ [cytosol] + L-glutamate [cytosol]
   Genes: Q5A695 or A0A1D8PK89 or A0A1D8PCR4

41. L-glutamine transport
   H+ [extracellular space] + L-glutamine [extracellular space] <=> H+ [cytosol] + L-glutamine [cytosol]
   Genes: A0A1D8PK89 or A0A1D8PCR4

42. L-histidine transport
   H+ [extracellular space] + L-histidine [extracellular space] <=> H+ [cytosol] + L-histidine [cytosol]
   Genes: A0A1D8PK89

43. L-isoleucine transport
   H+ [extracellular space] + L-isoleucine [extracellular space] <=> H+ [cytosol] + L-isoleucine [cytosol]
   Genes: A0A1D8PK89

44. L-lactate transport
   (S)-lactate [extracellular space] + H+ [extracellular space] => (S)-lactate [cytosol] + H+ [cytosol]
   Genes: A0A1D8PKH9
   Evidence: PMID 10198029

45. L-leucine transport
   H+ [extracellular space] + L-leucine [extracellular space] <=> H+ [cytosol] + L-leucine [cytosol]
   Genes: A0A1D8PK89

46. L-lysine transport
   H+ [extracellular space] + L-lysine [extracellular space] <=> H+ [cytosol] + L-lysine [cytosol]
   Genes: A0A1D8PK89 or A0A1D8PPG4

47. L-methionine transport
   H+ [extracellular space] + L-methionine [extracellular space] <=> H+ [cytosol] + L-methionine [cytosol]
   Genes: Q5A3J0 or A0A1D8PJQ5 or A0A1D8PK89

48. L-phenylalanine transport
   H+ [extracellular space] + L-phenylalanine [extracellular space] <=> H+ [cytosol] + L-phenylalanine [cytosol]
   Genes: A0A1D8PK89

49. L-proline transport
   H+ [extracellular space] + L-proline [extracellular space] <=> H+ [cytosol] + L-proline [cytosol]
   Genes: A0A1D8PK89

50. L-serine transport
   H+ [extracellular space] + L-serine [extracellular space] <=> H+ [cytosol] + L-serine [cytosol]
   Genes: Q5A695 or A0A1D8PK89 or A0A1D8PCR4 or A0A1D8PFF6

51. L-threonine transport
   H+ [extracellular space] + L-threonine [extracellular space] <=> H+ [cytosol] + L-threonine [cytosol]
   Genes: A0A1D8PK89
   Evidence: PMID 9489675

52. L-tryptophan transport
   H+ [extracellular space] + L-tryptophan [extracellular space] <=> H+ [cytosol] + L-tryptophan [cytosol]
   Genes: A0A1D8PK89
   Evidence: PMID 9573211

53. L-tyrosine transport
   H+ [extracellular space] + L-tyrosine [extracellular space] <=> H+ [cytosol] + L-tyrosine [cytosol]
   Genes: A0A1D8PK89

54. L-valine transport
   H+ [extracellular space] + L-valine [extracellular space] <=> H+ [cytosol] + L-valine [cytosol]
   Genes: A0A1D8PK89

55. maltose transport
   H+ [extracellular space] + maltose [extracellular space] => H+ [cytosol] + maltose [cytosol]
   Genes: Q5AK39
   Evidence: PMID 7483839

56. N,N'-diformyldityrosine transport
   N,N'-diformyldityrosine [cytosol] => N,N'-diformyldityrosine [extracellular space]
   Genes: A0A1D8PST5
   Evidence: PMID 12455697

57. nicotinate transport
   nicotinate [extracellular space] <=> nicotinate [cytosol]
   Genes: A0A1D8PNL8
   Evidence: PMID 10869563

58. orntithine transport
   H+ [extracellular space] + ornithine [extracellular space] <=> H+ [cytosol] + ornithine [cytosol]
   Genes: A0A1D8PK89

59. pantothenate transport
   (R)-pantothenate [extracellular space] + H+ [extracellular space] <=> (R)-pantothenate [cytosol] + H+ [cytosol]
   Genes: A0A1D8PPX9

60. phenethyl acetate transport
   phenethyl acetate [cytosol] => phenethyl acetate [extracellular space]
   Evidence: PMID 10653746

61. phosphate transport
   H+ [extracellular space] + phosphate [extracellular space] <=> H+ [cytosol] + phosphate [cytosol]
   Genes: Q5AMP8 or A0A1D8PDP9 or A0A1D8PF54 or Q59VZ6

62. potassium transport
   H+ [extracellular space] + potassium [extracellular space] <=> H+ [cytosol] + potassium [cytosol]
   Genes: Q59NG8 or A0A1D8PTL7
   Evidence: PMID 3043197

63. pyridoxine symport
   H+ [extracellular space] + pyridoxine [extracellular space] <=> H+ [cytosol] + pyridoxine [cytosol]
   Genes: A0A1D8PTX5
   Evidence: PMID 12649274

64. pyruvate transport
   H+ [extracellular space] + pyruvate [extracellular space] <=> H+ [cytosol] + pyruvate [cytosol]
   Genes: A0A1D8PKH9

65. sodium proton antiporter
   H+ [extracellular space] + sodium [cytosol] <=> H+ [cytosol] + sodium [extracellular space]
   Genes: Q59NG8 or A0A1D8PKY1

66. spermine transport
   H+ [cytosol] + spermine [extracellular space] <=> H+ [extracellular space] + spermine [cytosol]
   Genes: G1UB37 or A0A1D8PSL9 or A0A1D8PEG8
   Evidence: PMID 9920864

67. sulfate uniport
   sulphate [extracellular space] => sulphate [cytosol]
   Genes: A0A1D8PLL2

68. sulfite transport
   sulphite [cytosol] => sulphite [extracellular space]
   Genes: Q5A3Z6
   Evidence: PMID 10870099

69. taurine transport
   taurine [cytosol] <=> taurine [extracellular space]
   Evidence: PMID 8293962

70. uracil transport
   H+ [extracellular space] + uracil [extracellular space] => H+ [cytosol] + uracil [cytosol]
   Genes: A0A1D8PJM4

71. urea transport
   2 H+ [extracellular space] + urea [extracellular space] <=> 2 H+ [cytosol] + urea [cytosol]
   Genes: A0A1D8PDB5

72. water diffusion
   H2O [extracellular space] <=> H2O [cytosol]
   Genes: Q5A1Z4
   Evidence: PMID 9765289

73. 2-isopropylmalate transport
   2-isopropylmalate [cytosol] <=> 2-isopropylmalate [extracellular space]

74. 2-methyl-1-butanol transport
   2-methylbutanol [cytosol] <=> 2-methylbutanol [extracellular space]

75. 2-methylbutanal transport
   2-methylbutanal [cytosol] <=> 2-methylbutanal [extracellular space]

76. 2-methylpropanal transport
   isobutyraldehyde [cytosol] <=> isobutyraldehyde [extracellular space]

77. 2-phenylethanol transport
   2-phenylethanol [extracellular space] <=> 2-phenylethanol [cytosol]

78. 3-methyl-oxopentanoate trasport
   (S)-3-methyl-2-oxopentanoate [extracellular space] <=> (S)-3-methyl-2-oxopentanoate [cytosol]

79. 3-methylbutanal transport
   3-methylbutanal [cytosol] <=> 3-methylbutanal [extracellular space]
   Note: MetaNetX ID curated (PR #220)

80. 4-aminobenzoate transport
   4-aminobenzoate [cytosol] <=> 4-aminobenzoate [extracellular space]

81. 7,8-diaminononanoate transport
   7,8-diaminononanoate [extracellular space] <=> 7,8-diaminononanoate [cytosol]

82. acetaldehyde transport
   acetaldehyde [extracellular space] <=> acetaldehyde [cytosol]

83. citrate transport
   citrate [extracellular space] <=> citrate [cytosol]

84. CO2 transport
   CO2 [cytosol] <=> CO2 [extracellular space]

85. D-arabinose transport
   D-arabinose [extracellular space] <=> D-arabinose [cytosol]
   Genes: A0A1D8PG81

86. D-glucosamine 6-phosphate uniport
   alpha-D-glucosamine 6-phosphate [extracellular space] <=> alpha-D-glucosamine 6-phosphate [cytosol]

87. D-xylose transport
   D-xylose [extracellular space] <=> D-xylose [cytosol]
   Genes: A0A1D8PG81

88. deoxyadenosine transport
   2'-deoxyadenosine [extracellular space] => 2'-deoxyadenosine [cytosol]

89. deoxycytidine transport
   deoxycytidine [extracellular space] => deoxycytidine [cytosol]

90. deoxyguanosine transport
   2'-deoxyguanosine [extracellular space] => 2'-deoxyguanosine [cytosol]

91. deoxyinosine transport
   2'-deoxyinosine [extracellular space] => 2'-deoxyinosine [cytosol]

92. dTTP uniport
   dTTP [extracellular space] <=> dTTP [cytosol]

93. ethanol transport
   ethanol [cytosol] <=> ethanol [extracellular space]

94. myristate (n-C14:0) transport
   myristate [extracellular space] <=> myristate [cytosol]

95. formate transport
   fumarate [extracellular space] <=> fumarate [cytosol]

96. glycoaldehyde transport
   glycolaldehyde [extracellular space] <=> glycolaldehyde [cytosol]

97. guanosine transport
   guanosine [extracellular space] => guanosine [cytosol]

98. H+ diffusion
   H+ [extracellular space] => H+ [cytosol]

99. hexadecanoate (n-C16:0) transport
   palmitate [extracellular space] <=> palmitate [cytosol]
   Genes: Q59NN4

100. hexadecenoate (n-C16:1) transport
   palmitoleate [extracellular space] <=> palmitoleate [cytosol]
   Genes: Q59NN4

101. hypoxanthine transport
   hypoxanthine [extracellular space] <=> hypoxanthine [cytosol]

102. indole-3-acetaldehyde transport
   indol-3-ylacetaldehyde [cytosol] <=> indol-3-ylacetaldehyde [extracellular space]

103. inosine transport
   inosine [extracellular space] => inosine [cytosol]

104. isoamyl alcohol transport
   isoamylol [cytosol] <=> isoamylol [extracellular space]

105. isobutyl alcohol transport
   isobutanol [cytosol] <=> isobutanol [extracellular space]

106. L-arabinitol transport
   L-arabinitol [extracellular space] <=> L-arabinitol [cytosol]

107. L-arabinoase transport
   L-arabinose [extracellular space] <=> L-arabinose [cytosol]
   Genes: A0A1D8PG81

108. L-homoserine transport
   L-homoserine [extracellular space] <=> L-homoserine [cytosol]

109. L-malate transport
   (S)-malate [extracellular space] <=> (S)-malate [cytosol]

110. alpha-ketoglutarate/malate transporter
   (S)-malate [extracellular space] + 2-oxoglutarate [cytosol] <=> (S)-malate [cytosol] + 2-oxoglutarate [extracellular space]

111. 2-oxoglutarate transport
   2-oxoglutarate [extracellular space] <=> 2-oxoglutarate [cytosol]

112. L-sorbose transport
   L-sorbose [extracellular space] <=> L-sorbose [cytosol]
   Genes: A0A1D8PG81

113. NMN transport
   NMN [extracellular space] => NMN [cytosol]

114. O2 transport
   oxygen [extracellular space] <=> oxygen [cytosol]

115. octadecanoate (n-C18:0) transport
   stearate [extracellular space] <=> stearate [cytosol]
   Genes: Q59NN4

116. oxaloacetate transport
   oxaloacetate [cytosol] <=> oxaloacetate [extracellular space]

117. oxidized glutathione uniport
   glutathione disulfide [extracellular space] => glutathione disulfide [cytosol]
   Genes: A0A1D8PL16

118. PAP uniport
   adenosine 3',5'-bismonophosphate [extracellular space] <=> adenosine 3',5'-bismonophosphate [cytosol]

119. phenylacetaldehyde transport
   phenylacetaldehyde [cytosol] <=> phenylacetaldehyde [extracellular space]

120. ribose transporter
   D-ribose [extracellular space] => D-ribose [cytosol]
   Genes: A0A1D8PG81

121. succinate transport
   succinate [extracellular space] <=> succinate [cytosol]

122. thymidine transport
   thymidine [extracellular space] <=> thymidine [cytosol]

123. trehalose transporter
   H+ [cytosol] + trehalose [cytosol] <=> H+ [extracellular space] + trehalose [extracellular space]
   Genes: Q5AK39
   Evidence: PMID 10957961

124. tryptophol transport
   tryptophol [cytosol] <=> tryptophol [extracellular space]

125. xanthine transport
   9H-xanthine [extracellular space] <=> 9H-xanthine [cytosol]

126. xanthosine transport
   xanthosine [extracellular space] => xanthosine [cytosol]

127. 14-demethyllanosterol transport
   14-demethyllanosterol [extracellular space] <=> 14-demethyllanosterol [cytosol]

128. ergosta-5,7,22,24(28)-tetraen-3beta-ol transport
   ergosta-5,7,22,24(28)-tetraen-3beta-ol [extracellular space] <=> ergosta-5,7,22,24(28)-tetraen-3beta-ol [cytosol]

129. octanoate (n-C8:0) transport
   octanoate [extracellular space] <=> octanoate [cytosol]

130. decanoate (n-C10:0) transport
   decanoate [extracellular space] <=> decanoate [cytosol]

131. laurate (n-C12:0) transport
   laurate [extracellular space] <=> laurate [cytosol]
   Genes: Q59NN4

132. octadecenoate (n-C18:1) transport
   oleate [extracellular space] <=> oleate [cytosol]
   Genes: Q59NN4

133. Broad-range acid phosphatase DET1 (EC 3.1.3.-) (Decreased ergosterol transport protein 1)
   ATP [cytosol] + H2O [cytosol] + sterols [extracellular space] <=> ADP [cytosol] + H+ [cytosol] + phosphate [cytosol] + sterols [cytosol]
   Genes: A0A1D8PKR9 or A0A1D8PCM6
   Note: added after new annotation (PR #142)

134. glycerol 2-phosphate(2-) transport
   glycerol 2-phosphate(2-) [extracellular space] <=> glycerol 2-phosphate(2-) [cytosol]
   Note: added after the Biolog update (PR #149); bigg:GLYC2Ptex;glycerol 2-phosphate(2-)_P Source | MetaNetX ID curated (PR #220)

135. L-Threonine phosphate transport in via proton symport
   H+ [extracellular space] + O-phospho-L-threonine [extracellular space] <=> H+ [cytosol] + O-phospho-L-threonine [cytosol]
   Note: added after the Biolog update (PR #149); seed:rxn11407;O-phospho-L-threonine_P Source

136. Guanosine transport via proton symport
   H+ [extracellular space] + guanosine 2'-monophosphate [extracellular space] <=> H+ [cytosol] + guanosine 2'-monophosphate [cytosol]
   Note: added after the Biolog update (PR #149); guanosine 2'-monophosphate_P Source

137. Guanosine transport via proton symport(for 3'-GMP)
   H+ [extracellular space] + 3'-GMP [extracellular space] <=> H+ [cytosol] + 3'-GMP [cytosol]
   Note: added after the Biolog update (PR #149); 3'-GMP_P Source

138. 2-Phosphoglycolate transport in/out via proton symport
   H+ [extracellular space] + 2-phosphoglycolate [extracellular space] <=> H+ [cytosol] + 2-phosphoglycolate [cytosol]
   Note: added after the Biolog update (PR #149); seed:rxn05473;2-phosphoglycolate_P Source

139. cysteamine S-phosphate transport via proton symport
   cysteamine S-phosphate [extracellular space] <=> cysteamine S-phosphate [cytosol]
   Note: added after the Biolog update (PR #149); cysteamine S-phosphate_P Source

140. 2-aminobutyrate transport
   H+ [extracellular space] + 2-aminobutanoate [extracellular space] <=> H+ [cytosol] + 2-aminobutanoate [cytosol]
   Note: added after the Biolog update (PR #149); 2-aminobutanoate_N Source

141. Uridine 2'-phosphate transport in via proton symport
   H+ [extracellular space] + uridine 2'-phosphate [extracellular space] <=> H+ [cytosol] + uridine 2'-phosphate [cytosol]
   Note: added after the Biolog update (PR #149); seed:rxn11403;uridine 2'-phosphate_P Source

142. 3'-UMP transport in via proton symport
   H+ [extracellular space] + 3'-UMP [extracellular space] <=> H+ [cytosol] + 3'-UMP [cytosol]
   Note: added after the Biolog update (PR #149); seed:rxn05480;3'-UMP_P Source

143. Gly-Met transport via proton symport
   H+ [extracellular space] + Gly-Met [extracellular space] <=> H+ [cytosol] + Gly-Met [cytosol]
   Genes: A0A1D8PN89 or A0A1D8PS27
   Note: added after the Biolog update (PR #149); seed:rxn12552;Gly-Met_N Source

144. N-phosphocreatine transport
   H+ [extracellular space] + N-phosphocreatine [extracellular space] <=> H+ [cytosol] + N-phosphocreatine [cytosol]
   Note: added after the Biolog update (PR #149); N-phosphocreatine_P Source

145. creatinine transport
   H+ [extracellular space] + creatinine [extracellular space] <=> H+ [cytosol] + creatinine [cytosol]
   Note: added after the Biolog update (PR #149); N-phosphocreatine_P Source